One subsystem of AGORA2 Staphylococcus aureus subsp aureus CIG1214, a genome-scale metabolic model of Staphylococcus aureus subsp aureus CIG1214, version 2.01: 160 reactions and 22 genes.

reaction | equation | compartment | EC | gene rule | PMID
14-methyl-hexa-decanoyl-ACP[acyl-carrier-protein] transferase | 14-methyl-hexa-decanoyl-ACP + CoA ⇌ acyl carrier protein + fa12coa,Anteiso-C17:0 CoA Anteisoheptadecanoyl-CoA | cytosol | 2.3.1.180 | DH44_RS13315 | -
2-methylbutanoyl-CoA[acyl-carrier-protein] transferase | 2-methylbutanoyl-CoA(4-) + acyl carrier protein ⇌ 2-methylbutanoyl-ACP,2-methylbutyryl-ACP + CoA | cytosol | 2.3.1.180 | DH44_RS13315 | -
12-methyl-tetra-decanoyl-ACP[acyl-carrier-protein] transferase | 12-methyl-tetra-decanoyl-ACP + CoA ⇌ acyl carrier protein + fa4coa,Anteiso-C15:0 CoA Anteisopentadecanoyl-CoA | cytosol | 2.3.1.180 | DH44_RS13315 | -
2-methylpropionyl-CoA[acyl-carrier-protein] transferase | acyl carrier protein + isobutyryl-CoA(4-) ⇌ 2-methylpropionyl-ACP,isobutyryl-ACP + CoA | cytosol | 2.3.1.180 | DH44_RS13315 | -
14-methyl-pentadecanoyl-ACP[acyl-carrier-protein] transferase | 14-methyl-pentadecanoyl-ACP + CoA ⇌ acyl carrier protein + fa6coa,Iso-C16:0 CoA Isohexadecanoyl-CoA | cytosol | 2.3.1.180 | DH44_RS13315 | -
15-methyl-hexa-decanoyl-ACP[acyl-carrier-protein] transferase | 15-methyl-hexa-decanoyl-ACP + CoA ⇌ acyl carrier protein + fa11coa, Iso-C17:0 CoA Isoheptadecanoyl-CoA | cytosol | 2.3.1.180 | DH44_RS13315 | -
13-methyl-tetra-decanoyl-ACP[acyl-carrier-protein] transferase | 13-methyl-tetra-decanoyl-ACP + CoA ⇌ acyl carrier protein + fa3coa,Iso-C15:0 CoA Isopentadecanoyl-CoA | cytosol | 2.3.1.180 | DH44_RS13315 | -
12-methyl-tridecanoyl-ACP[acyl-carrier-protein] transferase | 12-methyl-tridecanoyl-ACP + CoA ⇌ acyl carrier protein + fa1coa,Iso-C14:0 CoA Isotetradecanoyl-CoA | cytosol | 2.3.1.180 | DH44_RS13315 | -
3-methylbutanoyl-CoA[acyl-carrier-protein] transferase | acyl carrier protein + Isovaleryl-CoA ⇌ 3-methylbutanoyl-ACP,isovaleryl-ACP + CoA | cytosol | 2.3.1.180 | DH44_RS13315 | -
hexadecanoyl-ACP[acyl-carrier-protein] transferase | CoA + Palmitoyl-ACP (n-C16:0ACP) ⇌ acyl carrier protein + Palmitoyl-CoA (n-C16:0CoA) | cytosol | 2.3.1.180 | DH44_RS13315 | -
stearyl-ACP[acyl-carrier-protein] transferase | CoA + Octadecanoyl-ACP (n-C18:0ACP) ⇌ acyl carrier protein + Stearoyl-CoA (n-C18:0CoA) | cytosol | 2.3.1.180 | DH44_RS13315 | -
tetradecanoyl-ACP[acyl-carrier-protein] transferase | CoA + Myristoyl-ACP (n-C14:0ACP) ⇌ acyl carrier protein + Tetradecanoyl-CoA (n-C14:0CoA) | cytosol | 2.3.1.180 | DH44_RS13315 | -
myristoyl-1-acylglycerol-3-phosphate O-acyltransferase | 1-tetradecanoyl-sn-glycerol 3-phosphate + Tetradecanoyl-CoA (n-C14:0CoA) → CoA + 1,2-ditetradecanoyl-sn-glycerol 3-phosphate | cytosol | 2.3.1.51 | DH44_RS16415 | -
CDP-diacylglycerol synthetase (n-C14:0) | CTP + H+ + 1,2-ditetradecanoyl-sn-glycerol 3-phosphate → CDP-1,2-ditetradecanoylglycerol + Diphosphate | cytosol | 2.7.7.41 | DH44_RS13490 | -
Phosphatidylglycerol synthase (n-C14:0) | CDP-1,2-ditetradecanoylglycerol + Glycerol 3-phosphate → CMP + H+ + Phosphatidylglycerophosphate (ditetradecanoyl, n-C14:0) | cytosol | 2.7.8.5 | DH44_RS13600 | -
stearoyl-1-acylglycerol-3-phosphate O-acyltransferase | 1-octadecanoyl-sn-glycerol 3-phosphate + Stearoyl-CoA (n-C18:0CoA) → CoA + 1,2-dioctadecanoyl-sn-glycerol 3-phosphate | cytosol | 2.3.1.51 | DH44_RS16415 | -
CDP-diacylglycerol synthetase (n-C18:0) | CTP + H+ + 1,2-dioctadecanoyl-sn-glycerol 3-phosphate → CDP-1,2-dioctadecanoylglycerol + Diphosphate | cytosol | 2.7.7.41 | DH44_RS13490 | -
Phosphatidylglycerol synthase (n-C18:0) | CDP-1,2-dioctadecanoylglycerol + Glycerol 3-phosphate → CMP + H+ + Phosphatidylglycerophosphate (dioctadecanoyl, n-C18:0) | cytosol | 2.7.8.5 | DH44_RS13600 | -
phosphatidylglycerol phosphate phosphatase (n-C18:0) | H2O + Phosphatidylglycerophosphate (dioctadecanoyl, n-C18:0) → Phosphatidylglycerol (dioctadecanoyl, n-C18:0) + phosphate | cytosol | 3.1.3.27 | - | -
stearoyl-cardiolipin synthase | 2 Phosphatidylglycerol (dioctadecanoyl, n-C18:0) ⇌ cardiolipin (tetraoctadecanoyl, n-C18:0) + Glycerol | cytosol | 2.7.8.- | DH44_RS13930 or DH44_RS17810 | -
myristoyl-cardiolipin synthase | 2 Phosphatidylglycerol (ditetradecanoyl, n-C14:0) ⇌ cardiolipin (tetratetradecanoyl, n-C14:0) + Glycerol | cytosol | 2.7.8.- | DH44_RS13930 or DH44_RS17810 | -
palmitoyl-cardiolipin synthase | 2 Phosphatidylglycerol (dihexadecanoyl, n-C16:0) ⇌ cardiolipin (tetrahexadecanoyl, n-C16:0) + Glycerol | cytosol | 2.7.8.- | DH44_RS17810 or DH44_RS13930 | -
anteisopentadecanoyl-cardiolipin synthase | 2 Phosphatidylglycerol (12-methyl-tetradecanoyl, anteiso-C15) ⇌ cardiolipin (12-methyl-tetradecanoyl, anteiso-C15) + Glycerol | cytosol | 2.7.8.- | DH44_RS17810 or DH44_RS13930 | -
anteisoheptadecanoyl-cardiolipin synthase | 2 Phosphatidylglycerol (14-methyl-hexadecanoyl, anteiso-C17) ⇌ cardiolipin (14-methyl-hexadecanoyl, anteiso-C17) + Glycerol | cytosol | 2.7.8.- | DH44_RS17810 or DH44_RS13930 | -
isotetradecanoyl-cardiolipin synthase | 2 Phosphatidylglycerol (12-methyltridecanoyl, iso-C14) ⇌ cardiolipin (12-methyl-tridecanoyl, iso-C14) + Glycerol | cytosol | 2.7.8.- | DH44_RS13930 or DH44_RS17810 | -
isopentadecanoyl-cardiolipin synthase | 2 Phosphatidylglycerol (13-methyltetradecanoyl, iso-C15) ⇌ cardiolipin (13-methyl-tetradecanoyl, iso-C15) + Glycerol | cytosol | 2.7.8.- | DH44_RS17810 or DH44_RS13930 | -
isohexadecanoyl-cardiolipin synthase | 2 Phosphatidylglycerol (14-methylpentadecanoyl, iso-C16) ⇌ cardiolipin (14-methyl-pentadecanoyl, iso-C16) + Glycerol | cytosol | 2.7.8.- | DH44_RS13930 or DH44_RS17810 | -
isoheptadecanoyl-cardiolipin synthase | 2 Phosphatidylglycerol (15-methyl-hexadecanoyl, iso-C17) ⇌ cardiolipin (15-methyl-hexadecanoyl, iso-C17) + Glycerol | cytosol | 2.7.8.- | DH44_RS17810 or DH44_RS13930 | -
Glycerol Kinase | ATP + Glycerol → ADP + Glycerol 3-phosphate + H+ | cytosol | 2.7.1.30 | DH44_RS13680 | -
glycerol-3-phosphate acyltransferase (C12:0) | Dodecanoyl-ACP (n-C12:0ACP) + Glycerol 3-phosphate → 1-acyl-sn-glycerol 3-phosphate(2-) + acyl carrier protein | cytosol | 2.3.1.15 | DH44_RS14125 and DH44_RS13310 | -
1-tetradecanoyl-sn-glycerol 3-phosphate O-acyltransferase (n-C12:0) | 1-acyl-sn-glycerol 3-phosphate(2-) + Dodecanoyl-ACP (n-C12:0ACP) → acyl carrier protein + 1,2-didodecanoyl-sn-glycerol 3-phosphate | cytosol | 2.3.1.51 | DH44_RS16415 | -
CDP-diacylglycerol synthetase (n-C12:0) | CTP + H+ + 1,2-didodecanoyl-sn-glycerol 3-phosphate → CDP-1,2-didodecanoylglycerol + Diphosphate | cytosol | 2.7.7.41 | DH44_RS13490 | -
Phosphatidylglycerol synthase (n-C12:0) | CDP-1,2-didodecanoylglycerol + Glycerol 3-phosphate → CMP + H+ + Phosphatidylglycerophosphate (didodecanoyl, n-C12:0) | cytosol | 2.7.8.5 | DH44_RS13600 | -
Lysophospholipase L1 (2-acylglycerophosphotidate, n-C12:0) | 1-acyl-sn-glycerol 3-phosphate(2-) + H2O → laurate + Glycerol 3-phosphate + H+ | cytosol | 3.1.1.5 | DH44_RS16645 or DH44_RS13690 | -
glycerol-3-phosphate acyltransferase (C14:0) | Glycerol 3-phosphate + Myristoyl-ACP (n-C14:0ACP) → 1-tetradecanoyl-sn-glycerol 3-phosphate + acyl carrier protein | cytosol | 2.3.1.15 | DH44_RS13310 and DH44_RS14125 | -
1-tetradecanoyl-sn-glycerol 3-phosphate O-acyltransferase (n-C14:0) | 1-tetradecanoyl-sn-glycerol 3-phosphate + Myristoyl-ACP (n-C14:0ACP) → acyl carrier protein + 1,2-ditetradecanoyl-sn-glycerol 3-phosphate | cytosol | 2.3.1.51 | DH44_RS16415 | -
Lysophospholipase L1 (2-acylglycerophosphotidate, n-C14:0) | 1-tetradecanoyl-sn-glycerol 3-phosphate + H2O → Glycerol 3-phosphate + H+ + tetradecanoate (n-C14:0) | cytosol | 3.1.1.5 | DH44_RS13690 or DH44_RS16645 | -
glycerol-3-phosphate acyltransferase (C14:1) | Glycerol 3-phosphate + cis-tetradec-7-enoyl-[acyl-carrier protein] (n-C14:1) → 1-tetradec-7-enoyl-sn-glycerol 3-phosphate + acyl carrier protein | cytosol | 2.3.1.15 | DH44_RS14125 and DH44_RS13310 | -
1-tetradec-7-enoyl-sn-glycerol 3-phosphate O-acyltransferase (n-C14:1) | 1-tetradec-7-enoyl-sn-glycerol 3-phosphate + cis-tetradec-7-enoyl-[acyl-carrier protein] (n-C14:1) → acyl carrier protein + 1,2-ditetradec-7-enoyl-sn-glycerol 3-phosphate | cytosol | 2.3.1.51 | DH44_RS16415 | -
CDP-diacylglycerol synthetase (n-C14:1) | CTP + H+ + 1,2-ditetradec-7-enoyl-sn-glycerol 3-phosphate → CDP-1,2-ditetradec-7-enoylglycerol + Diphosphate | cytosol | 2.7.7.41 | DH44_RS13490 | -
Phosphatidylglycerol synthase (n-C14:1) | CDP-1,2-ditetradec-7-enoylglycerol + Glycerol 3-phosphate → CMP + H+ + Phosphatidylglycerophosphate (ditetradec-7-enoyl, n-C14:1) | cytosol | 2.7.8.5 | DH44_RS13600 | -
Lysophospholipase L1 (2-acylglycerophosphotidate, n-C14:1) | 1-tetradec-7-enoyl-sn-glycerol 3-phosphate + H2O → Glycerol 3-phosphate + H+ + tetradecenoate (n-C14:1) | cytosol | 3.1.1.5 | DH44_RS16645 or DH44_RS13690 | -
glycerol-3-phosphate acyltransferase (C16:0) | Glycerol 3-phosphate + Palmitoyl-ACP (n-C16:0ACP) → 1-hexadecanoyl-sn-glycerol 3-phosphate + acyl carrier protein | cytosol | 2.3.1.15 | DH44_RS14125 and DH44_RS13310 | -
palmitoyl-1-acylglycerol-3-phosphate O-acyltransferase | 1-hexadecanoyl-sn-glycerol 3-phosphate + Palmitoyl-CoA (n-C16:0CoA) → CoA + 1,2-dihexadecanoyl-sn-glycerol 3-phosphate | cytosol | 2.3.1.51 | DH44_RS16415 | -
CDP-diacylglycerol synthetase (n-C16:0) | CTP + H+ + 1,2-dihexadecanoyl-sn-glycerol 3-phosphate → CDP-1,2-dihexadecanoylglycerol + Diphosphate | cytosol | 2.7.7.41 | DH44_RS13490 | -
Phosphatidylglycerol synthase (n-C16:0) | CDP-1,2-dihexadecanoylglycerol + Glycerol 3-phosphate → CMP + H+ + Phosphatidylglycerophosphate (dihexadecanoyl, n-C16:0) | cytosol | 2.7.8.5 | DH44_RS13600 | -
1-hexadecanoyl-sn-glycerol 3-phosphate O-acyltransferase (n-C16:0) | 1-hexadecanoyl-sn-glycerol 3-phosphate + Palmitoyl-ACP (n-C16:0ACP) → acyl carrier protein + 1,2-dihexadecanoyl-sn-glycerol 3-phosphate | cytosol | 2.3.1.51 | DH44_RS16415 | -
Lysophospholipase L1 (2-acylglycerophosphotidate, n-C16:0) | 1-hexadecanoyl-sn-glycerol 3-phosphate + H2O → Glycerol 3-phosphate + H+ + Hexadecanoate (n-C16:0) | cytosol | 3.1.1.5 | DH44_RS13690 or DH44_RS16645 | -
glycerol-3-phosphate acyltransferase (C16:1) | Glycerol 3-phosphate + cis-hexadec-9-enoyl-[acyl-carrier protein] (n-C16:1) → 1-hexadec-9-enoyl-sn-glycerol 3-phosphate + acyl carrier protein | cytosol | 2.3.1.15 | DH44_RS13310 and DH44_RS14125 | -
1-hexadec-7-enoyl-sn-glycerol 3-phosphate O-acyltransferase (n-C16:1) | 1-hexadec-9-enoyl-sn-glycerol 3-phosphate + cis-hexadec-9-enoyl-[acyl-carrier protein] (n-C16:1) → acyl carrier protein + 1,2-dihexadec-9-enoyl-sn-glycerol 3-phosphate | cytosol | 2.3.1.51 | DH44_RS16415 | -
CDP-diacylglycerol synthetase (n-C16:1) | CTP + H+ + 1,2-dihexadec-9-enoyl-sn-glycerol 3-phosphate → CDP-1,2-dihexadec-9-enoylglycerol + Diphosphate | cytosol | 2.7.7.41 | DH44_RS13490 | -
Phosphatidylglycerol synthase (n-C16:1) | CDP-1,2-dihexadec-9-enoylglycerol + Glycerol 3-phosphate → CMP + H+ + Phosphatidylglycerophosphate (dihexadec-9-enoyl, n-C16:1) | cytosol | 2.7.8.5 | DH44_RS13600 | -
Lysophospholipase L1 (2-acylglycerophosphotidate, n-C16:1) | 1-hexadec-9-enoyl-sn-glycerol 3-phosphate + H2O → Glycerol 3-phosphate + H+ + Hexadecenoate (n-C16:1) | cytosol | 3.1.1.5 | DH44_RS13690 or DH44_RS16645 | -
glycerol-3-phosphate acyltransferase (C18:0) | Glycerol 3-phosphate + Octadecanoyl-ACP (n-C18:0ACP) → 1-octadecanoyl-sn-glycerol 3-phosphate + acyl carrier protein | cytosol | 2.3.1.15 | DH44_RS14125 and DH44_RS13310 | -
1-octadecanoyl-sn-glycerol 3-phosphate O-acyltransferase (n-C18:0) | 1-octadecanoyl-sn-glycerol 3-phosphate + Octadecanoyl-ACP (n-C18:0ACP) → acyl carrier protein + 1,2-dioctadecanoyl-sn-glycerol 3-phosphate | cytosol | 2.3.1.51 | DH44_RS16415 | -
Phosphatidate phosphatase (n-C18:0) | H2O + 1,2-dioctadecanoyl-sn-glycerol 3-phosphate → 1,2-Diacyl-sn-glycerol (dioctadecanoyl, n-C18:0) + phosphate | cytosol | 3.1.3.4 | - | -
diacylglycerol kinase (n-C18:0) | 1,2-Diacyl-sn-glycerol (dioctadecanoyl, n-C18:0) + ATP → ADP + H+ + 1,2-dioctadecanoyl-sn-glycerol 3-phosphate | cytosol | 2.7.1.107 | DH44_RS15575 | -
Lysophospholipase L1 (2-acylglycerophosphotidate, n-C18:0) | 1-octadecanoyl-sn-glycerol 3-phosphate + H2O → Glycerol 3-phosphate + H+ + octadecanoate (n-C18:0) | cytosol | 3.1.1.5 | DH44_RS13690 or DH44_RS16645 | -
glycerol-3-phosphate acyltransferase (C18:1) | Glycerol 3-phosphate + cis-octadec-11-enoyl-[acyl-carrier protein] (n-C18:1) → 1-octadec-11-enoyl-sn-glycerol 3-phosphate + acyl carrier protein | cytosol | 2.3.1.15 | DH44_RS14125 and DH44_RS13310 | -
1-octadec-7-enoyl-sn-glycerol 3-phosphate O-acyltransferase (n-C18:1) | 1-octadec-11-enoyl-sn-glycerol 3-phosphate + cis-octadec-11-enoyl-[acyl-carrier protein] (n-C18:1) → acyl carrier protein + 1,2-dioctadec-11-enoyl-sn-glycerol 3-phosphate | cytosol | 2.3.1.51 | DH44_RS16415 | -
CDP-diacylglycerol synthetase (n-C18:1) | CTP + H+ + 1,2-dioctadec-11-enoyl-sn-glycerol 3-phosphate → CDP-1,2-dioctadec-11-enoylglycerol + Diphosphate | cytosol | 2.7.7.41 | DH44_RS13490 | -
Phosphatidylglycerol synthase (n-C18:1) | CDP-1,2-dioctadec-11-enoylglycerol + Glycerol 3-phosphate → CMP + H+ + Phosphatidylglycerophosphate (dioctadec-11-enoyl, n-C18:1) | cytosol | 2.7.8.5 | DH44_RS13600 | -
Lysophospholipase L1 (2-acylglycerophosphotidate, n-C18:1) | 1-octadec-11-enoyl-sn-glycerol 3-phosphate + H2O → Glycerol 3-phosphate + H+ + octadecenoate (n-C18:1) | cytosol | 3.1.1.5 | DH44_RS13690 or DH44_RS16645 | -
anteisopentadecanoyl-glycerol-3-phosphate O-acyltransferase | fa4coa,Anteiso-C15:0 CoA Anteisopentadecanoyl-CoA + Glycerol 3-phosphate + H+ → 1-anteisopentadecanoyl-sn-glycerol 3-phosphate (12-methyl-tetradecanoyl, anteiso-C15) + CoA | cytosol | 2.3.1.15 | DH44_RS13310 and DH44_RS14125 | -
anteisopentadecanoyl-1-acylglycerol-3-phosphate O-acyltransferase | 1-anteisopentadecanoyl-sn-glycerol 3-phosphate (12-methyl-tetradecanoyl, anteiso-C15) + fa4coa,Anteiso-C15:0 CoA Anteisopentadecanoyl-CoA → CoA + H+ + 1,2-dianteisopentadecanoyl-sn-glycerol 3-phosphate (12-methyl-tetradecanoyl, anteiso-C15) | cytosol | 2.3.1.51 | DH44_RS16415 | -
anteisopentadecanoyl-phosphatidate cytidylyltransferase | CTP + H+ + 1,2-dianteisopentadecanoyl-sn-glycerol 3-phosphate (12-methyl-tetradecanoyl, anteiso-C15) → CDP-1,2-dianteisopentadecanoylglycerol (12-methyl-tetradecanoyl, anteiso-C15) + Diphosphate | cytosol | 2.7.7.41 | DH44_RS13490 | -
anteisopentadecanoyl-CDPdiacylglycerolsn-glycerol-3-phosphate 3-phosphatidyltransferase | CDP-1,2-dianteisopentadecanoylglycerol (12-methyl-tetradecanoyl, anteiso-C15) + Glycerol 3-phosphate → CMP + H+ + Phosphatidylglycerophosphate (12-methyl-tetradecanoyl, anteiso-C15) | cytosol | 2.7.8.5 | DH44_RS13600 | -
anteisoheptadecanoyl-glycerol-3-phosphate O-acyltransferase | fa12coa,Anteiso-C17:0 CoA Anteisoheptadecanoyl-CoA + Glycerol 3-phosphate → 1-anteisoheptadecanoyl-sn-glycerol 3-phosphate (14-methyl-hexadecanoyl, anteiso-C17) + CoA | cytosol | 2.3.1.15 | DH44_RS14125 and DH44_RS13310 | -
anteisoheptadecanoyl-1-acylglycerol-3-phosphate O-acyltransferase | 1-anteisoheptadecanoyl-sn-glycerol 3-phosphate (14-methyl-hexadecanoyl, anteiso-C17) + fa12coa,Anteiso-C17:0 CoA Anteisoheptadecanoyl-CoA → CoA + 1,2-dianteisoheptadecanoyl-sn-glycerol 3-phosphate (14-methyl-hexadecanoyl, anteiso-C17) | cytosol | 2.3.1.51 | DH44_RS16415 | -
anteisoheptadecanoyl-phosphatidate cytidylyltransferase | CTP + H+ + 1,2-dianteisoheptadecanoyl-sn-glycerol 3-phosphate (14-methyl-hexadecanoyl, anteiso-C17) → CDP-1,2-dianteisoheptadecanoylglycerol (14-methyl-hexadecanoyl, anteiso-C17) + Diphosphate | cytosol | 2.7.7.41 | DH44_RS13490 | -
anteisoheptadecanoyl-CDPdiacylglycerolsn-glycerol-3-phosphate 3-phosphatidyltransferase | CDP-1,2-dianteisoheptadecanoylglycerol (14-methyl-hexadecanoyl, anteiso-C17) + Glycerol 3-phosphate → CMP + H+ + Phosphatidylglycerophosphate (14-methyl-hexadecanoyl, anteiso-C17) | cytosol | 2.7.8.5 | DH44_RS13600 | -
anteisoheptadecanoyl-Phosphatidylglycerophosphate phosphohydrolase | H2O + Phosphatidylglycerophosphate (14-methyl-hexadecanoyl, anteiso-C17) → Phosphatidylglycerol (14-methyl-hexadecanoyl, anteiso-C17) + phosphate | cytosol | 3.1.3.27 | - | -
anteisoheptadecanoyl-CDPdiacylglycerol-serine O-phosphatidyltransferase | CDP-1,2-dianteisoheptadecanoylglycerol (14-methyl-hexadecanoyl, anteiso-C17) + L-serine → CMP + H+ + Phosphatidylserine (14-methyl-hexadecanoyl, anteiso-C17) | cytosol | 2.7.8.8 | - | -
anteisoheptadecanoyl-phosphatidylserine decarboxylase | H+ + Phosphatidylserine (14-methyl-hexadecanoyl, anteiso-C17) → CO2 + Phosphatidylethanolamine (14-methyl-hexadecanoyl, anteiso-C17) | cytosol | 4.1.1.65 | - | -
anteisoheptadecanoyl-phosphatidic acid phosphatase | H2O + 1,2-dianteisoheptadecanoyl-sn-glycerol 3-phosphate (14-methyl-hexadecanoyl, anteiso-C17) → 1,2-Dianteisoheptadecanoyl-sn-glycerol + phosphate | cytosol | 3.1.3.4 | - | -
anteisoheptadecanoyl-UDP-glucosyltransferase (monoglucosyl) | 1,2-Dianteisoheptadecanoyl-sn-glycerol + UDPglucose ⇌ H+ + Monoglucosyl-1,2 dianteisoheptadecanoylglycerol + UDP | cytosol | - | DH44_RS11235 | -
anteisoheptadecanoyl-UDP-glucosyltransferase (diglucosyl) | Monoglucosyl-1,2 dianteisoheptadecanoylglycerol + UDPglucose ⇌ Diglucosyl-1,2 dianteisoheptadecanoylglycerol + H+ + UDP | cytosol | - | DH44_RS11235 | -
anteisoheptadecanoyl-Diacylglycerol kinase | 1,2-Dianteisoheptadecanoyl-sn-glycerol + ATP → ADP + H+ + 1,2-dianteisoheptadecanoyl-sn-glycerol 3-phosphate (14-methyl-hexadecanoyl, anteiso-C17) | cytosol | 2.7.1.107 | DH44_RS15575 | -
isotetradecanoyl-glycerol-3-phosphate O-acyltransferase | Glycerol 3-phosphate + H+ + fa1coa,Iso-C14:0 CoA Isotetradecanoyl-CoA → 1-isotetradecanoyl-sn-glycerol 3-phosphate (12-methyl-tridecanoyl, iso-C14) + CoA | cytosol | 2.3.1.15 | DH44_RS14125 and DH44_RS13310 | -
isotetradecanoyl-1-acylglycerol-3-phosphate O-acyltransferase | 1-isotetradecanoyl-sn-glycerol 3-phosphate (12-methyl-tridecanoyl, iso-C14) + fa1coa,Iso-C14:0 CoA Isotetradecanoyl-CoA → CoA + H+ + 1,2-diisotetradecanoyl-sn-glycerol 3-phosphate (12-methyl-tridecanoyl, iso-C14) | cytosol | 2.3.1.51 | DH44_RS16415 | -
isotetradecanoyl-phosphatidate cytidylyltransferase | CTP + H+ + 1,2-diisotetradecanoyl-sn-glycerol 3-phosphate (12-methyl-tridecanoyl, iso-C14) → CDP-1,2-diisotetradecanoylglycerol (12-methyl-tridecanoyl, iso-C14) + Diphosphate | cytosol | 2.7.7.41 | DH44_RS13490 | -
isotetradecanoyl-CDPdiacylglycerolsn-glycerol-3-phosphate 3-phosphatidyltransferase | CDP-1,2-diisotetradecanoylglycerol (12-methyl-tridecanoyl, iso-C14) + Glycerol 3-phosphate → CMP + H+ + Phosphatidylglycerophosphate (12-methyltridecanoyl, iso-C14) | cytosol | 2.7.8.5 | DH44_RS13600 | -
isopentadecanoyl-glycerol-3-phosphate O-acyltransferase | Glycerol 3-phosphate + H+ + fa3coa,Iso-C15:0 CoA Isopentadecanoyl-CoA → 1-isopentadecanoyl-sn-glycerol 3-phosphate (13-methyl-tetradecanoyl, iso-C15) + CoA | cytosol | 2.3.1.15 | DH44_RS13310 and DH44_RS14125 | -
isopentadecanoyl-1-acylglycerol-3-phosphate O-acyltransferase | 1-isopentadecanoyl-sn-glycerol 3-phosphate (13-methyl-tetradecanoyl, iso-C15) + fa3coa,Iso-C15:0 CoA Isopentadecanoyl-CoA → CoA + H+ + 1,2-diisopentadecanoyl-sn-glycerol 3-phosphate (13-methyl-tetradecanoyl, iso-C15) | cytosol | 2.3.1.51 | DH44_RS16415 | -
isopentadecanoyl-phosphatidate cytidylyltransferase | CTP + H+ + 1,2-diisopentadecanoyl-sn-glycerol 3-phosphate (13-methyl-tetradecanoyl, iso-C15) → CDP-1,2-diisopentadecanoylglycerol (13-methyl-tetradecanoyl, iso-C15) + Diphosphate | cytosol | 2.7.7.41 | DH44_RS13490 | -
isopentadecanoyl-CDPdiacylglycerolsn-glycerol-3-phosphate 3-phosphatidyltransferase | CDP-1,2-diisopentadecanoylglycerol (13-methyl-tetradecanoyl, iso-C15) + Glycerol 3-phosphate → CMP + H+ + Phosphatidylglycerophosphate (13-methyltetradecanoyl, iso-C15) | cytosol | 2.7.8.5 | DH44_RS13600 | -
isohexadecanoyl-glycerol-3-phosphate O-acyltransferase | Glycerol 3-phosphate + H+ + fa6coa,Iso-C16:0 CoA Isohexadecanoyl-CoA → 1-isohexadecanoyl-sn-glycerol 3-phosphate (14-methyl-pentadecanoyl, iso-C16) + CoA | cytosol | 2.3.1.15 | DH44_RS14125 and DH44_RS13310 | -
isohexadecanoyl-1-acylglycerol-3-phosphate O-acyltransferase | 1-isohexadecanoyl-sn-glycerol 3-phosphate (14-methyl-pentadecanoyl, iso-C16) + fa6coa,Iso-C16:0 CoA Isohexadecanoyl-CoA → CoA + H+ + 1,2-diisohexadecanoyl-sn-glycerol 3-phosphate (14-methyl-pentadecanoyl, iso-C16) | cytosol | 2.3.1.51 | DH44_RS16415 | -
isohexadecanoyl-phosphatidate cytidylyltransferase | CTP + H+ + 1,2-diisohexadecanoyl-sn-glycerol 3-phosphate (14-methyl-pentadecanoyl, iso-C16) → CDP-1,2-diisohexadecanoylglycerol (14-methyl-pentadecanoyl, iso-C16) + Diphosphate | cytosol | 2.7.7.41 | DH44_RS13490 | -
isohexadecanoyl-CDPdiacylglycerolsn-glycerol-3-phosphate 3-phosphatidyltransferase | CDP-1,2-diisohexadecanoylglycerol (14-methyl-pentadecanoyl, iso-C16) + Glycerol 3-phosphate → CMP + H+ + Phosphatidylglycerophosphate (14-methylpentadecanoyl, iso-C16) | cytosol | 2.7.8.5 | DH44_RS13600 | -
isoheptadecanoyl-glycerol-3-phosphate O-acyltransferase | Glycerol 3-phosphate + fa11coa, Iso-C17:0 CoA Isoheptadecanoyl-CoA → 1-isoheptadecanoyl-sn-glycerol 3-phosphate (15-methyl-hexadecanoyl, iso-C17) + CoA | cytosol | 2.3.1.15 | DH44_RS13310 and DH44_RS14125 | -
isoheptadecanoyl-1-acylglycerol-3-phosphate O-acyltransferase | 1-isoheptadecanoyl-sn-glycerol 3-phosphate (15-methyl-hexadecanoyl, iso-C17) + fa11coa, Iso-C17:0 CoA Isoheptadecanoyl-CoA → CoA + 1,2-diisoheptadecanoyl-sn-glycerol 3-phosphate (15-methyl-hexadecanoyl, iso-C17) | cytosol | 2.3.1.51 | DH44_RS16415 | -
isoheptadecanoyl-phosphatidate cytidylyltransferase | CTP + H+ + 1,2-diisoheptadecanoyl-sn-glycerol 3-phosphate (15-methyl-hexadecanoyl, iso-C17) → CDP-1,2-diisoheptadecanoylglycerol (15-methyl-hexadecanoyl, iso-C17) + Diphosphate | cytosol | 2.7.7.41 | DH44_RS13490 | -
isoheptadecanoyl-CDPdiacylglycerolsn-glycerol-3-phosphate 3-phosphatidyltransferase | CDP-1,2-diisoheptadecanoylglycerol (15-methyl-hexadecanoyl, iso-C17) + Glycerol 3-phosphate → CMP + H+ + Phosphatidylglycerophosphate (15-methyl-hexadecanoyl, iso-C17) | cytosol | 2.7.8.5 | DH44_RS13600 | -
isoheptadecanoyl-Phosphatidylglycerophosphate phosphohydrolase | H2O + Phosphatidylglycerophosphate (15-methyl-hexadecanoyl, iso-C17) → Phosphatidylglycerol (15-methyl-hexadecanoyl, iso-C17) + phosphate | cytosol | 3.1.3.27 | - | -
isoheptadecanoyl-CDPdiacylglycerol-serine O-phosphatidyltransferase | CDP-1,2-diisoheptadecanoylglycerol (15-methyl-hexadecanoyl, iso-C17) + L-serine → CMP + H+ + Phosphatidylserine (15-methyl-hexadecanoyl, iso-C17) | cytosol | 2.7.8.8 | - | -
isoheptadecanoyl-phosphatidylserine decarboxylase | H+ + Phosphatidylserine (15-methyl-hexadecanoyl, iso-C17) → CO2 + Phosphatidylethanolamine (15-methyl-hexadecanoyl, iso-C17) | cytosol | 4.1.1.65 | - | -
isoheptadecanoyl-phosphatidic acid phosphatase | H2O + 1,2-diisoheptadecanoyl-sn-glycerol 3-phosphate (15-methyl-hexadecanoyl, iso-C17) → 1,2-Diisoheptadecanoyl-sn-glycerol + phosphate | cytosol | 3.1.3.4 | - | -
isoheptadecanoyl-Diacylglycerol kinase | 1,2-Diisoheptadecanoyl-sn-glycerol + ATP → ADP + H+ + 1,2-diisoheptadecanoyl-sn-glycerol 3-phosphate (15-methyl-hexadecanoyl, iso-C17) | cytosol | 2.7.1.107 | DH44_RS15575 | -
glycerol-3-phosphate cytidylyltransferase | CTP + Glycerol 3-phosphate + H+ → CDPglycerol + Diphosphate | cytosol | 2.7.7.39 | DH44_RS10030 | -
Glycerol-3-Phosphate Dehydrogenase (NAD) | Glycerol 3-phosphate + NAD+ ⇌ Dihydroxyacetone phosphate + H+ + NADH | cytosol | 1.1.1.94 | DH44_RS14745 | -
Alkaline Phosphatase | Dihydroxyacetone phosphate + H2O → glycerone + phosphate | cytosol | 3.1.3.1 | DH44_RS06170 | -
glycerol-3-phosphate dehydrogenase (NADP) | Glycerol 3-phosphate + NADP+ → Dihydroxyacetone phosphate + H+ + NADPH | cytosol | 1.1.1.94 | DH44_RS14745 | -
glycerol-3-phosphate dehydrogenase (ubiquinone-8) | Glycerol 3-phosphate + Ubiquinone-8 → Dihydroxyacetone phosphate + Ubiquinol-8 | cytosol | 1.1.99.5 | DH44_RS13685 | -
glycerol-3-phosphate dehydrogenase (menaquinone-8) | Glycerol 3-phosphate + Menaquinone 8 → Dihydroxyacetone phosphate + Menaquinol 8 | cytosol | 1.1.99.5 | DH44_RS13685 | -
glycerol-3-phosphate dehydrogenase (demethylmenaquinone-8) | 2-Demethylmenaquinone 8 + Glycerol 3-phosphate → 2-Demethylmenaquinol 8 + Dihydroxyacetone phosphate | cytosol | 1.1.99.5 | DH44_RS13685 | -
glycerol 3 phosphate dehydrogenase FAD irreversible | FAD + Glycerol 3-phosphate → Dihydroxyacetone phosphate + FADH2 | cytosol | - | DH44_RS13685 | -
Phosphatidylserine syntase (n-C18:0) | CDP-1,2-dioctadecanoylglycerol + L-serine → CMP + H+ + phosphatidylserine (dioctadecanoyl, n-C18:0) | cytosol | 2.7.8.8 | - | -
Phosphatidylserine decarboxylase (n-C18:0) | H+ + phosphatidylserine (dioctadecanoyl, n-C18:0) → CO2 + phosphatidylethanolamine (dioctadecanoyl, n-C18:0) | cytosol | 4.1.1.65 | - | -
anteisopentadecanoyl-UDP-glucosyltransferase (monoglucosyl) | 1,2-Dianteisopentadecanoyl-sn-glycerol + UDPglucose ⇌ H+ + Monoglucosyl-1,2 dianteisopentadecanoylglycerol + UDP | cytosol | - | DH44_RS11235 | -
anteisopentadecanoyl-UDP-glucosyltransferase (diglucosyl) | Monoglucosyl-1,2 dianteisopentadecanoylglycerol + UDPglucose ⇌ Diglucosyl-1,2 dianteisopentadecanoylglycerol + H+ + UDP | cytosol | - | DH44_RS11235 | -
6-carboxyhexanoate-CoA ligase | ATP + CoA + Pimelate → AMP + Pimeloyl-CoA + Diphosphate | cytosol | 6.2.1.14 | - | -
diacylglycerol kinase (n-C12:0) | 1,2-Diacyl-sn-glycerol (didodecanoyl, n-C12:0) + ATP → ADP + H+ + 1,2-didodecanoyl-sn-glycerol 3-phosphate | cytosol | 2.7.1.107 | DH44_RS15575 | -
diacylglycerol kinase (n-C14:0) | 1,2-Diacyl-sn-glycerol (ditetradecanoyl, n-C14:0) + ATP → ADP + H+ + 1,2-ditetradecanoyl-sn-glycerol 3-phosphate | cytosol | 2.7.1.107 | DH44_RS15575 | -
diacylglycerol kinase (n-C14:1) | 1,2-Diacyl-sn-glycerol (ditetradec-7-enoyl, n-C14:1) + ATP → ADP + H+ + 1,2-ditetradec-7-enoyl-sn-glycerol 3-phosphate | cytosol | 2.7.1.107 | DH44_RS15575 | -
diacylglycerol kinase (n-C16:0) | 1,2-Diacyl-sn-glycerol (dihexadecanoyl, n-C16:0) + ATP → ADP + H+ + 1,2-dihexadecanoyl-sn-glycerol 3-phosphate | cytosol | 2.7.1.107 | DH44_RS15575 | -
diacylglycerol kinase (n-C16:1) | 1,2-Diacyl-sn-glycerol (dihexadec-9-enoyl, n-C16:1) + ATP → ADP + H+ + 1,2-dihexadec-9-enoyl-sn-glycerol 3-phosphate | cytosol | 2.7.1.107 | DH44_RS15575 | -
diacylglycerol kinase (n-C18:1) | 1,2-Diacyl-sn-glycerol (dioctadec-11-enoyl, n-C18:1) + ATP → ADP + H+ + 1,2-dioctadec-11-enoyl-sn-glycerol 3-phosphate | cytosol | 2.7.1.107 | DH44_RS15575 | -
Glycerophosphodiester Phosphodiesterase (Glycerophosphocholine) | sn-Glycero-3-phosphocholine + H2O → Choline + Glycerol 3-phosphate + H+ | cytosol | 3.1.4.2, 3.1.4.46 | (DH44_RS06795 or DH44_RS16380 or DH44_RS11790) or (DH44_RS07675 or DH44_RS18720) | -
anteisopentadecanoyl-Diacylglycerol kinase | 1,2-Dianteisopentadecanoyl-sn-glycerol + ATP → ADP + H+ + 1,2-dianteisopentadecanoyl-sn-glycerol 3-phosphate (12-methyl-tetradecanoyl, anteiso-C15) | cytosol | 2.7.1.107 | DH44_RS15575 | -
isohexadecanoyl-Diacylglycerol kinase | 1,2-Diisohexadecanoyl-sn-glycerol + ATP → ADP + H+ + 1,2-diisohexadecanoyl-sn-glycerol 3-phosphate (14-methyl-pentadecanoyl, iso-C16) | cytosol | 2.7.1.107 | DH44_RS15575 | -
isopentadecanoyl-Diacylglycerol kinase | 1,2-Diisopentadecanoyl-sn-glycerol + ATP → ADP + H+ + 1,2-diisopentadecanoyl-sn-glycerol 3-phosphate (13-methyl-tetradecanoyl, iso-C15) | cytosol | 2.7.1.107 | DH44_RS15575 | -
isotetradecanoyl-Diacylglycerol kinase | 1,2-Diisotetradecanoyl-sn-glycerol + ATP → ADP + H+ + 1,2-diisotetradecanoyl-sn-glycerol 3-phosphate (12-methyl-tridecanoyl, iso-C14) | cytosol | 2.7.1.107 | DH44_RS15575 | -
Lysophospholipase L1 (2-acylglycerophosphoethanolamine, n-C12:0) | 1-Acyl-sn-glycero-3-phosphoethanolamine (n-C12:0) + H2O → laurate + sn-Glycero-3-phosphoethanolamine + H+ | cytosol | 3.1.1.5 | DH44_RS16645 or DH44_RS13690 | -
Glycerophosphodiester phosphodiesterase (Glycerophosphoethanolamine) | sn-Glycero-3-phosphoethanolamine + H2O → Ethanolamine + Glycerol 3-phosphate + H+ | cytosol | 3.1.4.46 | (DH44_RS11790 or DH44_RS16380 or DH44_RS06795) or (DH44_RS07675 or DH44_RS18720) | -
Lysophospholipase L1 (2-acylglycerophosphoethanolamine, n-C14:0) | 1-Acyl-sn-glycero-3-phosphoethanolamine (n-C14:0) + H2O → sn-Glycero-3-phosphoethanolamine + H+ + tetradecanoate (n-C14:0) | cytosol | 3.1.1.5 | DH44_RS16645 or DH44_RS13690 | -
Lysophospholipase L1 (2-acylglycerophosphoethanolamine, n-C14:1) | 1-Acyl-sn-glycero-3-phosphoethanolamine (n-C14:1) + H2O → sn-Glycero-3-phosphoethanolamine + H+ + tetradecenoate (n-C14:1) | cytosol | 3.1.1.5 | DH44_RS16645 or DH44_RS13690 | -
Lysophospholipase L1 (2-acylglycerophosphoethanolamine, n-C16:0) | 1-Acyl-sn-glycero-3-phosphoethanolamine (n-C16:0) + H2O → sn-Glycero-3-phosphoethanolamine + H+ + Hexadecanoate (n-C16:0) | cytosol | 3.1.1.5 | DH44_RS16645 or DH44_RS13690 | -
Lysophospholipase L1 (2-acylglycerophosphoethanolamine, n-C16:1) | 1-Acyl-sn-glycero-3-phosphoethanolamine (n-C16:1) + H2O → sn-Glycero-3-phosphoethanolamine + H+ + Hexadecenoate (n-C16:1) | cytosol | 3.1.1.5 | DH44_RS13690 or DH44_RS16645 | -
Lysophospholipase L1 (2-acylglycerophosphoethanolamine, n-C18:0) | 1-Acyl-sn-glycero-3-phosphoethanolamine (n-C18:0) + H2O → sn-Glycero-3-phosphoethanolamine + H+ + octadecanoate (n-C18:0) | cytosol | 3.1.1.5 | DH44_RS16645 or DH44_RS13690 | -
Lysophospholipase L1 (2-acylglycerophosphoethanolamine, n-C18:1) | 1-Acyl-sn-glycero-3-phosphoethanolamine (n-C18:1) + H2O → sn-Glycero-3-phosphoethanolamine + H+ + octadecenoate (n-C18:1) | cytosol | 3.1.1.5 | DH44_RS16645 or DH44_RS13690 | -
Lysophospholipase L1 (2-acylglycerophosphoglycerol, n-C12:0) | 1-Acyl-sn-glycero-3-phosphoglycerol (n-C12:0) + H2O → laurate + Glycerophosphoglycerol + H+ | cytosol | 3.1.1.5 | DH44_RS13690 or DH44_RS16645 | -
Glycerophosphodiester phosphodiesterase (Glycerophosphoglycerol) | Glycerophosphoglycerol + H2O → Glycerol 3-phosphate + Glycerol + H+ | cytosol | 3.1.4.46 | (DH44_RS06795 or DH44_RS16380 or DH44_RS11790) or (DH44_RS18720 or DH44_RS07675) | -
Lysophospholipase L1 (2-acylglycerophosphoglycerol, n-C14:0) | 1-Acyl-sn-glycero-3-phosphoglycerol (n-C14:0) + H2O → Glycerophosphoglycerol + H+ + tetradecanoate (n-C14:0) | cytosol | 3.1.1.5 | DH44_RS16645 or DH44_RS13690 | -
Lysophospholipase L1 (2-acylglycerophosphoglycerol, n-C14:1) | 1-Acyl-sn-glycero-3-phosphoglycerol (n-C14:1) + H2O → Glycerophosphoglycerol + H+ + tetradecenoate (n-C14:1) | cytosol | 3.1.1.5 | DH44_RS16645 or DH44_RS13690 | -
Lysophospholipase L1 (2-acylglycerophosphoglycerol, n-C16:0) | 1-Acyl-sn-glycero-3-phosphoglycerol (n-C16:0) + H2O → Glycerophosphoglycerol + H+ + Hexadecanoate (n-C16:0) | cytosol | 3.1.1.5 | DH44_RS13690 or DH44_RS16645 | -
Lysophospholipase L1 (2-acylglycerophosphoglycerol, n-C16:1) | 1-Acyl-sn-glycero-3-phosphoglycerol (n-C16:1) + H2O → Glycerophosphoglycerol + H+ + Hexadecenoate (n-C16:1) | cytosol | 3.1.1.5 | DH44_RS16645 or DH44_RS13690 | -
Lysophospholipase L1 (2-acylglycerophosphoglycerol, n-C18:0) | 1-Acyl-sn-glycero-3-phosphoglycerol (n-C18:0) + H2O → Glycerophosphoglycerol + H+ + octadecanoate (n-C18:0) | cytosol | 3.1.1.5 | DH44_RS13690 or DH44_RS16645 | -
Lysophospholipase L1 (2-acylglycerophosphoglycerol, n-C18:1) | 1-Acyl-sn-glycero-3-phosphoglycerol (n-C18:1) + H2O → Glycerophosphoglycerol + H+ + octadecenoate (n-C18:1) | cytosol | 3.1.1.5 | DH44_RS16645 or DH44_RS13690 | -
Lysophospholipase L2 (2-acylglycerophosphotidate, n-C12:0) | 2-dodecanoyl-sn-glycerol 3-phosphate + H2O → laurate + Glycerol 3-phosphate + 2 H+ | cytosol | 3.1.1.5 | DH44_RS16645 or DH44_RS13690 | -
Lysophospholipase L2 (2-acylglycerophosphotidate, n-C14:0) | 2-tetradecanoyl-sn-glycerol 3-phosphate + H2O → Glycerol 3-phosphate + 2 H+ + tetradecanoate (n-C14:0) | cytosol | 3.1.1.5 | DH44_RS13690 or DH44_RS16645 | -
Lysophospholipase L2 (2-acylglycerophosphotidate, n-C14:1) | 2-tetradec-7-enoyl-sn-glycerol 3-phosphate + H2O → Glycerol 3-phosphate + 2 H+ + tetradecenoate (n-C14:1) | cytosol | 3.1.1.5 | DH44_RS13690 or DH44_RS16645 | -
Lysophospholipase L2 (2-acylglycerophosphotidate, n-C16:0) | 2-hexadecanoyl-sn-glycerol 3-phosphate + H2O → Glycerol 3-phosphate + 2 H+ + Hexadecanoate (n-C16:0) | cytosol | 3.1.1.5 | DH44_RS13690 or DH44_RS16645 | -
Lysophospholipase L2 (2-acylglycerophosphotidate, n-C16:1) | 2-hexadec-9-enoyl-sn-glycerol 3-phosphate + H2O → Glycerol 3-phosphate + 2 H+ + Hexadecenoate (n-C16:1) | cytosol | 3.1.1.5 | DH44_RS13690 or DH44_RS16645 | -
Lysophospholipase L2 (2-acylglycerophosphotidate, n-C18:0) | 2-octadecanoyl-sn-glycerol 3-phosphate + H2O → Glycerol 3-phosphate + 2 H+ + octadecanoate (n-C18:0) | cytosol | 3.1.1.5 | DH44_RS13690 or DH44_RS16645 | -
Lysophospholipase L2 (2-acylglycerophosphotidate, n-C18:1) | 2-octadec-11-enoyl-sn-glycerol 3-phosphate + H2O → Glycerol 3-phosphate + 2 H+ + octadecenoate (n-C18:1) | cytosol | 3.1.1.5 | DH44_RS13690 or DH44_RS16645 | -
Lysophospholipase L2 (2-acylglycerophosphoethanolamine, n-C12:0) | 2-Acyl-sn-glycero-3-phosphoethanolamine (n-C12:0) + H2O → laurate + sn-Glycero-3-phosphoethanolamine + H+ | cytosol | 3.1.1.5 | DH44_RS16645 or DH44_RS13690 | -
Lysophospholipase L2 (2-acylglycerophosphoethanolamine, n-C14:0) | 2-Acyl-sn-glycero-3-phosphoethanolamine (n-C14:0) + H2O → sn-Glycero-3-phosphoethanolamine + H+ + tetradecanoate (n-C14:0) | cytosol | 3.1.1.5 | DH44_RS16645 or DH44_RS13690 | -
Lysophospholipase L2 (2-acylglycerophosphoethanolamine, n-C14:1) | 2-Acyl-sn-glycero-3-phosphoethanolamine (n-C14:1) + H2O → sn-Glycero-3-phosphoethanolamine + H+ + tetradecenoate (n-C14:1) | cytosol | 3.1.1.5 | DH44_RS16645 or DH44_RS13690 | -
Lysophospholipase L2 (2-acylglycerophosphoethanolamine, n-C16:0) | 2-Acyl-sn-glycero-3-phosphoethanolamine (n-C16:0) + H2O → sn-Glycero-3-phosphoethanolamine + H+ + Hexadecanoate (n-C16:0) | cytosol | 3.1.1.5 | DH44_RS13690 or DH44_RS16645 | -
Lysophospholipase L2 (2-acylglycerophosphoethanolamine, n-C16:1) | 2-Acyl-sn-glycero-3-phosphoethanolamine (n-C16:1) + H2O → sn-Glycero-3-phosphoethanolamine + H+ + Hexadecenoate (n-C16:1) | cytosol | 3.1.1.5 | DH44_RS16645 or DH44_RS13690 | -
Lysophospholipase L2 (2-acylglycerophosphoethanolamine, n-C18:0) | 2-Acyl-sn-glycero-3-phosphoethanolamine (n-C18:0) + H2O → sn-Glycero-3-phosphoethanolamine + H+ + octadecanoate (n-C18:0) | cytosol | 3.1.1.5 | DH44_RS13690 or DH44_RS16645 | -
Lysophospholipase L2 (2-acylglycerophosphoethanolamine, n-C18:1) | 2-Acyl-sn-glycero-3-phosphoethanolamine (n-C18:1) + H2O → sn-Glycero-3-phosphoethanolamine + H+ + octadecenoate (n-C18:1) | cytosol | 3.1.1.5 | DH44_RS13690 or DH44_RS16645 | -
Lysophospholipase L2 (2-acylglycerophosphoglycerol, n-C12:0) | 2-Acyl-sn-glycero-3-phosphoglycerol (n-C12:0) + H2O → laurate + Glycerophosphoglycerol + H+ | cytosol | 3.1.1.5 | DH44_RS13690 or DH44_RS16645 | -
Lysophospholipase L2 (2-acylglycerophosphoglycerol, n-C14:0) | 2-Acyl-sn-glycero-3-phosphoglycerol (n-C14:0) + H2O → Glycerophosphoglycerol + H+ + tetradecanoate (n-C14:0) | cytosol | 3.1.1.5 | DH44_RS13690 or DH44_RS16645 | -
Lysophospholipase L2 (2-acylglycerophosphoglycerol, n-C14:1) | 2-Acyl-sn-glycero-3-phosphoglycerol (n-C14:1) + H2O → Glycerophosphoglycerol + H+ + tetradecenoate (n-C14:1) | cytosol | 3.1.1.5 | DH44_RS13690 or DH44_RS16645 | -
Lysophospholipase L2 (2-acylglycerophosphoglycerol, n-C16:0) | 2-Acyl-sn-glycero-3-phosphoglycerol (n-C16:0) + H2O → Glycerophosphoglycerol + H+ + Hexadecanoate (n-C16:0) | cytosol | 3.1.1.5 | DH44_RS13690 or DH44_RS16645 | -
Lysophospholipase L2 (2-acylglycerophosphoglycerol, n-C16:1) | 2-Acyl-sn-glycero-3-phosphoglycerol (n-C16:1) + H2O → Glycerophosphoglycerol + H+ + Hexadecenoate (n-C16:1) | cytosol | 3.1.1.5 | DH44_RS16645 or DH44_RS13690 | -
Lysophospholipase L2 (2-acylglycerophosphoglycerol, n-C18:0) | 2-Acyl-sn-glycero-3-phosphoglycerol (n-C18:0) + H2O → Glycerophosphoglycerol + H+ + octadecanoate (n-C18:0) | cytosol | 3.1.1.5 | DH44_RS13690 or DH44_RS16645 | -
Lysophospholipase L2 (2-acylglycerophosphoglycerol, n-C18:1) | 2-Acyl-sn-glycero-3-phosphoglycerol (n-C18:1) + H2O → Glycerophosphoglycerol + H+ + octadecenoate (n-C18:1) | cytosol | 3.1.1.5 | DH44_RS13690 or DH44_RS16645 | -

Genes: DH44_RS13315, DH44_RS16415, DH44_RS11235, DH44_RS06170, DH44_RS13930, DH44_RS17810, DH44_RS15575, DH44_RS13490, DH44_RS14125, DH44_RS13310, DH44_RS10030, DH44_RS14745, DH44_RS13685, DH44_RS13680, DH44_RS06795, DH44_RS16380, DH44_RS11790, DH44_RS07675, DH44_RS18720, DH44_RS16645, DH44_RS13690, DH44_RS13600

Subsystem: Glycerophospholipid metabolism